AGORA2 Streptococcus agalactiae str Gottschalk 992B: Lysine metabolism
Organism: Streptococcus agalactiae str Gottschalk 992B
6 reactions and 6 genes.

1. Lysine biosynthesis AAA pathway 2/AcetylCoA to Lysine
   N2-Acetyl-L-aminoadipyl-delta-phosphate + Nicotinamide adenine dinucleotide phosphate - reduced -> N2-Acetyl-L-aminoadipate semialdehyde + Nicotinamide adenine dinucleotide phosphate + hydrogenphosphate  (cytosol)
   Genes: SAG0214_RS111370 or WP_000542448.1

2. Acetyl-L,L-diaminopimelate aminotransferase, EC 2.6.1.-
   2-Oxoglutarate + N6-Acetyl-LL-2,6-diaminoheptanedioate <-> N Acetyl L 2 amino 6 oxopimelate + L-glutamate  (cytosol)
   Genes: 1154890.3.3.peg or 1154890.3.4.peg

3. N2-(D-1-carboxylethyl)-L-lysine:NADP+ oxidoreductase (L-lysine-forming)
   Water + Lysopine + Nicotinamide adenine dinucleotide phosphate <-> proton + L-lysine + Nicotinamide adenine dinucleotide phosphate - reduced + Pyruvate  (cytosol)
   Genes: WP_001865901.1 or SAG0214_RS114270

4. dihydrodipicolinate synthase, EC 4.3.3.7
   L-Aspartate 4-semialdehyde + Pyruvate -> 2,3-Dihydrodipicolinate + 2 Water + proton  (cytosol)

5. dihydrodipicolinate reductase (NADPH), EC 1.3.1.26
   2,3-Dihydrodipicolinate + proton + Nicotinamide adenine dinucleotide phosphate - reduced -> Nicotinamide adenine dinucleotide phosphate + 2,3,4,5-Tetrahydrodipicolinate  (cytosol)

6. 2,3,4,5-Tetrahydrodipicolinate conversion to L-2-Amino-6-oxopimelate (spontaneous)
   Water + proton + 2,3,4,5-Tetrahydrodipicolinate -> L-2-Amino-6-oxopimelate  (cytosol)

Genes: SAG0214_RS111370, WP_000542448.1, 1154890.3.3.peg, 1154890.3.4.peg, WP_001865901.1, SAG0214_RS114270